Lysine metabolism in Enterococcus faecalis B15725
Subsystem of AGORA2 Enterococcus faecalis B15725, a genome-scale metabolic model of Enterococcus faecalis B15725, version 2.01. It holds 7 reactions and 6 genes.

1. 4-hydroxy-tetrahydrodipicolinate synthase (4HTHDS)
   L-Aspartate 4-semialdehyde + Pyruvate ⇌ 4-hydroxy-tetrahydrodipicolinate + H2O + H+  (cytosol)
   Genes: 1151186.3.858.peg

2. 4-hydroxy-tetrahydrodipicolinate reductase (4HTHDR)
   4-hydroxy-tetrahydrodipicolinate + H+ + NADH ⇌ H2O + NAD+ + 2,3,4,5-Tetrahydrodipicolinate  (cytosol)
   Genes: 1151186.3.1226.peg

3. L,L-diaminopimelate aminotransferase (irreversible) (26DAPLLATi)
   L-glutamate + H2O + H+ + 2,3,4,5-Tetrahydrodipicolinate → LL-2,6-Diaminoheptanedioate + 2-Oxoglutarate  (cytosol)
   Genes: 1151186.3.810.peg

4. diaminopimelate epimerase (DAPE), EC 5.1.1.7
   LL-2,6-Diaminoheptanedioate ⇌ meso-2,6-Diaminoheptanedioate  (cytosol)
   Genes: Q93_RS18335

5. Acetyl-L,L-diaminopimelate aminotransferase (ACEDIPIT), EC 2.6.1.-
   2-Oxoglutarate + N6-Acetyl-LL-2,6-diaminoheptanedioate ⇌ N Acetyl L 2 amino 6 oxopimelate + L-glutamate  (cytosol)
   Genes: 1151186.3.811.peg

6. N-acetyl-L,L-diaminopimelate deacetylase irreversible (DAPDAi)
   H2O + N6-Acetyl-LL-2,6-diaminoheptanedioate → LL-2,6-Diaminoheptanedioate + Acetate  (cytosol)
   Genes: 1151186.3.2045_17.peg

7. lysine decarboxylase (LYSDC), EC 4.1.1.18
   H+ + L-lysine → 1,5-Diaminopentane + CO2  (cytosol)